One subsystem of Path2Models BMID000000141297, a genome-scale metabolic model of Escherichia coli O26:H11 (strain 11368 / EHEC): 35 reactions and 48 genes.
The model assigns no subsystems; reactions are grouped by the KEGG pathway of their KEGG reaction, so a group may be only a fragment of its pathway. Arrows are two-way because the pipeline did not curate directions.

1. alpha-D-Glucose 6-phosphate ketol-isomerase, EC 5.3.1.9
   beta-D-fructofuranose 6-phosphate(2-) <=> alpha-D-glucose 6-phosphate(2-)  (intracellular)
   Genes: ECO26_5140 or MetaCyc_GCY7_5325_MONOMER

2. alpha-D-Glucose 1-phosphate 1,6-phosphomutase, EC 5.4.2.10, 5.4.2.2, 5.4.2.5, 5.4.2.6, 5.4.2.8
   alpha-D-glucose 6-phosphate(2-) <=> alpha-D-glucose 1-phosphate(2-)  (intracellular)
   Genes: ECO26_0753 or MetaCyc_GCY7_774_MONOMER

3. UTP:alpha-D-glucose-1-phosphate uridylyltransferase, EC 2.7.7.9
   H(+) + diphosphate(3-) + UDP-D-glucose(2-) <=> H(+) + UTP (3-) + alpha-D-glucose 1-phosphate(2-)  (intracellular)
   Genes: ECO26_1748 or ECO26_2953 or MetaCyc_GCY7_1798_MONOMER or MetaCyc_GCY7_3036_MONOMER

4. UDP-glucose glucophosphohydrolase, EC 3.6.1.45, 3.6.1.8, 3.6.1.9
   H2O + UDP-D-glucose(2-) <=> 2 H(+) + UMP(2-) + alpha-D-glucose 1-phosphate(2-)  (intracellular)
   Genes: ECO26_3851

5. ATP:alpha-D-glucose-1-phosphate adenylyltransferase, EC 2.7.7.27
   H(+) + ATP + alpha-D-glucose 1-phosphate(2-) <=> diphosphate(3-) + ADP-D-glucose  (intracellular)
   Genes: ECO26_4520 or MetaCyc_GCY7_4667_MONOMER

6. ADP-glucose:1,4-alpha-D-glucan 4-alpha-D-glucosyltransferase, EC 2.4.1.21
   linear maltodextrin + ADP <=> ADP-D-glucose + linear maltodextrin  (intracellular)
   Genes: ECO26_4519

7. 1,4-alpha-D-Glucan:1,4-alpha-D-glucan 6-alpha-D-(1,4-alpha-D-glucano)-transferase, EC 2.4.1.18
   linear maltodextrin <=> starch  (intracellular)
   Genes: ECO26_4522

8. 1,4-alpha-D-Glucan glucanohydrolase, EC 3.2.1.1
   starch <=> starch + H2O  (intracellular)
   Genes: ECO26_2819 or ECO26_5030

9. 1,4-alpha-D-Glucan:orthophosphate alpha-D-glucosyltransferase, EC 2.4.1.1
   linear maltodextrin + alpha-D-glucose 1-phosphate(2-) <=> starch + phosphate  (intracellular)
   Genes: ECO26_4505 or ECO26_4518

10. R09995
   alpha,alpha-trehalose <=> starch  (intracellular)
   Genes: ECO26_4521

11. 1,4-alpha-D-Glucan:1,4-alpha-D-glucan 4-alpha-D-glycosyltransferase, EC 2.4.1.25
   maltose <=> D-glucopyranose + linear maltodextrin  (intracellular)
   Genes: ECO26_4504 or ECO26_0435 or ECO26_4712

12. alpha,alpha-Trehalose-6-phosphate phosphoglucohydrolase, EC 3.2.1.122, 3.2.1.93
   H2O + alpha,alpha-trehalose 6-phosphate(2-) <=> D-glucopyranose + beta-D-glucose 6-phosphate(2-)  (intracellular)
   Genes: ECO26_4900 or ECO26_5409

13. beta-D-Glucose 1-phosphate 1,6-phosphomutase, EC 5.4.2.6
   beta-D-glucose 1-phosphate(2-) <=> beta-D-glucose 6-phosphate(2-)  (intracellular)
   Genes: ECO26_1885 or MetaCyc_GCY7_1938_MONOMER

14. Maltose-6'-phosphate 6-phosphoglucohydrolase, EC 3.2.1.122
   H2O + maltose 6'-phosphate(2-) <=> D-glucopyranose + beta-D-glucose 6-phosphate(2-)  (intracellular)
   Genes: ECO26_4900

15. alpha,alpha-trehalose glucohydrolase, EC 3.2.1.28
   alpha,alpha-trehalose + H2O <=> 2 D-glucopyranose  (intracellular)
   Genes: ECO26_1710 or ECO26_4609

16. D-Glucose-1-phosphate:D-glucose-1-phosphate 6-phosphotransferase, EC 2.7.1.41
   alpha-D-glucose 1,6-bisphosphate(4-) + alpha-D-glucose <=> 2 alpha-D-glucose 1-phosphate(2-)  (intracellular)
   Genes: ECO26_1557

17. ATP:alpha-D-glucose 6-phosphotransferase, EC 2.7.1.1, 2.7.1.2
   H(+) + alpha-D-glucose 6-phosphate(2-) + ADP <=> ATP + alpha-D-glucose  (intracellular)
   Genes: ECO26_3448

18. sucrose alpha-glucohydrolase, EC 3.2.1.20, 3.2.1.21, 3.2.1.22, 3.2.1.26, 3.2.1.48
   sucrose + H2O <=> beta-D-fructofuranose + alpha-D-glucose  (intracellular)
   Genes: ECO26_0435 or ECO26_4712 or ECO26_3423

19. D-Glucoside glucohydrolase, EC 3.2.1.21
   H2O + D-glucoside <=> a primary alcohol + alpha-D-glucose  (intracellular)
   Genes: ECO26_3045

20. beta-D-glucuronoside glucuronosohydrolase, EC 3.2.1.31
   acceptor beta-D-glucuronoside + H2O <=> D-glucopyranuronate + a primary alcohol  (intracellular)
   Genes: ECO26_2345

21. maltose glucohydrolase, EC 3.2.1.20
   maltose + H2O <=> 2 alpha-D-glucose  (intracellular)
   Genes: ECO26_0435 or ECO26_4712 or ECO26_4504

22. alpha-D-Glucose 6-phosphate phosphohydrolase, EC 3.1.3.9
   H2O + alpha-D-glucose 6-phosphate(2-) <=> phosphate + alpha-D-glucose  (intracellular)
   Genes: ECO26_3448

23. ATP:D-fructose 6-phosphotransferase, EC 2.7.1.1, 2.7.1.4
   H(+) + ADP + beta-D-fructofuranose 6-phosphate(2-) <=> beta-D-fructofuranose + ATP  (intracellular)
   Genes: ECO26_0427 or ECO26_3422 or MetaCyc_GCY7_437_MONOMER

24. Sucrose 6-phosphate fructohydrolase, EC 3.2.1.26, 3.2.1.-
   H2O + Sucrose 6-phosphate <=> beta-D-fructofuranose + alpha-D-glucose 6-phosphate(2-)  (intracellular)
   Genes: ECO26_3423

25. UDPglucose:D-glucose-6-phosphate 1-alpha-D-glucosyltransferase, EC 2.4.1.15
   H(+) + UDP + alpha,alpha-trehalose 6-phosphate(2-) <=> alpha-D-glucose 6-phosphate(2-) + UDP-D-glucose(2-)  (intracellular)
   Genes: ECO26_2746 or MetaCyc_GCY7_2818_MONOMER

26. UDP-glucose:NAD+ 6-oxidoreductase, EC 1.1.1.22
   H2O + UDP-D-glucose(2-) + 2 NAD(+) <=> 3 H(+) + 2 NADH(2-) + UDP-alpha-D-glucuronate(3-)  (intracellular)
   Genes: ECO26_2939 or MetaCyc_GCY7_3022_MONOMER

27. UDP-glucose:glycogen 4-alpha-D-glucosyltransferase, EC 2.4.1.12
   UDP + Cellulose <=> UDP-D-glucose(2-) + Cellulose  (intracellular)
   Genes: ECO26_4623

28. 1,4-beta-D-Glucan glucohydrolase, EC 3.2.1.21
   H2O + Cellulose <=> beta-D-glucose + Cellulose  (intracellular)
   Genes: ECO26_3045

29. cellobiose glucohydrolase, EC 3.2.1.21
   H2O + cellobiose <=> 2 beta-D-glucose  (intracellular)
   Genes: ECO26_3045

30. 1,4-(1,3;1,4)-beta-D-Glucan 4-glucanohydrolase, EC 3.2.1.4, 3.2.1.91
   H2O + Cellulose <=> cellobiose + Cellulose  (intracellular)
   Genes: ECO26_4621

31. Pectin pectylhydrolase, EC 3.1.1.11
   H2O + a pectin <=> methanol + Pectate  (intracellular)
   Genes: ECO26_0826

32. Trehalose-6-phosphate phosphohydrolase, EC 3.1.3.12
   H2O + alpha,alpha-trehalose 6-phosphate(2-) <=> alpha,alpha-trehalose + phosphate  (intracellular)
   Genes: ECO26_2747 or MetaCyc_GCY7_2819_MONOMER

33. R02780, EC 2.7.1.69
   2 H(+) + alpha,alpha-trehalose 6-phosphate(2-) + Protein histidine <=> alpha,alpha-trehalose + Protein N(pi)-phospho-L-histidine  (intracellular)
   Genes: ECO26_3470

34. Protein-N(pai)-phosphohistidine:sugar N(pai)-phosphotransferase, EC 2.7.1.69
   2 H(+) + maltose 6'-phosphate(2-) + Protein histidine <=> maltose + Protein N(pi)-phospho-L-histidine  (intracellular)
   Genes: ECO26_2349 or ECO26_3470 or ECO26_3887

35. sucrose-6F-phosphate phosphohydrolase, EC 3.1.3.24
   sucrose + phosphate <=> sucrose 6(F)-phosphate(2-) + H2O  (intracellular)
   Genes: MetaCyc_GCY7_3513_MONOMER

Genes: ECO26_5140, MetaCyc_GCY7_5325_MONOMER, ECO26_0753, MetaCyc_GCY7_774_MONOMER, ECO26_3448, ECO26_2345, ECO26_1748, ECO26_2953, MetaCyc_GCY7_1798_MONOMER, MetaCyc_GCY7_3036_MONOMER, ECO26_2939, MetaCyc_GCY7_3022_MONOMER, ECO26_0826, ECO26_0427, ECO26_3422, MetaCyc_GCY7_437_MONOMER, ECO26_3851, ECO26_3045, ECO26_4900, ECO26_5409, ECO26_3423, ECO26_0435, ECO26_4712, ECO26_4621, ECO26_4623, ECO26_2746, MetaCyc_GCY7_2818_MONOMER, ECO26_4520, MetaCyc_GCY7_4667_MONOMER, ECO26_4522, ECO26_2747, MetaCyc_GCY7_2819_MONOMER, ECO26_1710, ECO26_4609, ECO26_1885, MetaCyc_GCY7_1938_MONOMER, ECO26_2819, ECO26_5030, ECO26_4504, ECO26_4505, ECO26_4518, ECO26_4519, ECO26_3470, ECO26_2349, ECO26_3887, ECO26_4521, ECO26_1557, MetaCyc_GCY7_3513_MONOMER

Subsystem: Starch and sucrose metabolism